One subsystem of Model Exported from COBRA Toolbox (hongzhonglu/yeast_GEM_multi_omics_analysis), a genome-scale metabolic model of Saccharomyces cerevisiae S288C: 13 reactions and 22 genes.

reaction | equation | compartment | EC | gene rule | PMID
5-aminolevulinate synthase | H+ + L-glycine + succinyl-CoA => 5-aminolevulinate + carbon dioxide + coenzyme A | cytoplasm | - | HEM1 [YDR232W] | -
porphobilinogen synthase | 2 5-aminolevulinate => H+ + 2 H2O + porphobilinogen | cytoplasm | - | HEM2 [YGL040C] | -
hydroxymethylbilane synthase | H2O + 4 porphobilinogen => 4 ammonium + preuroporphyrinogen | cytoplasm | - | HEM3 [YDL205C] | -
uroporphyrinogen-III synthase | preuroporphyrinogen => H2O + uroporphyrinogen III | cytoplasm | - | HEM4 [YOR278W] | -
uroporphyrinogen decarboxylase (uroporphyrinogen III) | 4 H+ + uroporphyrinogen III => 4 carbon dioxide + coproporphyrinogen III | cytoplasm | - | HEM12 [YDR047W] | -
coproporphyrinogen oxidase (O2 required) | coproporphyrinogen III + 2 H+ + oxygen => 2 carbon dioxide + 2 H2O + protoporphyrinogen | cytoplasm | - | HEM13 [YDR044W] | -
protoporphyrinogen oxidase | 3 oxygen + 2 protoporphyrinogen => 6 H2O + 2 protoporphyrin | cytoplasm | - | HEM14 [YER014W] | -
ferrochelatase | iron(2+) + protoporphyrin => ferroheme b + 2 H+ | cytoplasm | - | HEM15 [YOR176W] | -
Heme O synthase | farnesyl diphosphate + ferroheme b + H2O => diphosphate + heme o | cytoplasm | - | COX10 [YPL172C] | -
heme O monooxygenase | heme o + NADH + oxygen => H2O + heme a + NAD | cytoplasm | - | COX15 [YER141W] or (ARH1 [YDR376W] and YAH1 [YPL252C]) | -
Cytochrome c apocytochrome-c-lyase | Cytochrome c <=> ferroheme b + Apocytochrome c | cytoplasm | - | CYC3 [YAL039C] or CYT2 [YKL087C] | -
Fe(II):oxygen oxidoreductase; Fe2+:oxygen oxidoreductase | 4 H+ + 4 iron(2+) + oxygen <=> 2 H2O + 4 iron(3+) | cytoplasm | - | YFH1 [YDL120W] | -
Fe(II):NADP+ oxidoreductase | NADPH + 2 iron(3+) <=> H+ + 2 iron(2+) + NADP(+) | cytoplasm | - | FRE8 [YLR047C] or FRE2 [YKL220C] or FRE1 [YLR214W] or FRE4 [YNR060W] or FRE7 [YOL152W] or FRE3 [YOR381W] or FRE5 [YOR384W] | -

Genes: HEM1, HEM13, HEM15, COX15, ARH1, YAH1, COX10, HEM3, HEM2, HEM14, HEM12, HEM4, CYC3, CYT2, YFH1, FRE8, FRE2, FRE1, FRE4, FRE7, FRE3, FRE5

Subsystem: Porphyrin and chlorophyll metabolism